Folate biosynthesis in an organism or community that the file does not name
Subsystem of bin37.mdl (vicru93/Community-scale-metabolic-modelling-in-AD), a genome-scale metabolic model of an organism or community that the file does not name. It holds 4 reactions and 4 genes.
The model file names no subsystems; reactions are grouped by the subsystem or pathway that their identifiers have in BiGG, VMH, KEGG or MetaCyc, so a group may be only a fragment of its pathway.

reaction | equation | compartment | EC | gene rule | PMID
rxn03421_c0: 2,5-Diaminopyrimidine nucleoside triphosphate mutase | 2,5-Diaminopyrimidine nucleoside triphosphate <=> 2,5-Diamino-6-(5'-triphosphoryl-3',4'-trihydroxy-2'-oxopentyl)- amino-4-oxopyrimidine | cytosol | 3.5.4.16 | bin37.fa_assembly.RAST.CDS.947 and bin37.fa_assembly.RAST.CDS.947_mRNA | -
rxn03174_c0: 2-Amino-4-hydroxy-6-(erythro-1,2,3-trihydroxypropyl) dihydropteridine triphosphate hydrolase | 2,5-Diamino-6-(5'-triphosphoryl-3',4'-trihydroxy-2'-oxopentyl)- amino-4-oxopyrimidine => H2O + 7,8-Dihydroneopterin 3'-triphosphate | cytosol | 3.5.4.16 | bin37.fa_assembly.RAST.CDS.342 | -
rxn01313_c0: 5,6,7,8-tetrahydrobiopterin:NAD+ oxidoreductase | NADH + H+ + Dihydrobiopterin <=> NAD + Tetrahydrobiopterin | cytosol | 1.6.99.7, 1.5.1.34 | bin37.fa_assembly.RAST.CDS.2041 | -
rxn01314_c0: 5,6,7,8-tetrahydrobiopterin:NADP+ oxidoreductase | NADPH + H+ + Dihydrobiopterin <=> NADP + Tetrahydrobiopterin | cytosol | 1.5.1.34 | bin37.fa_assembly.RAST.CDS.2041 | -

Genes: bin37.fa_assembly.RAST.CDS.342, bin37.fa_assembly.RAST.CDS.947, bin37.fa_assembly.RAST.CDS.947_mRNA, bin37.fa_assembly.RAST.CDS.2041